GintestinalisAssemblageEP15 (maureencarey/paradigm): Oxidative Phosphorylation
Organism: an organism or community that the file does not name
3 reactions and 4 genes.
The model file names no subsystems; reactions are grouped by the subsystem or pathway that their identifiers have in BiGG, VMH, KEGG or MetaCyc, so a group may be only a fragment of its pathway.

1. Thioredoxin reductase (NADPH), EC 1.6.4.5, 1.8.1.9
   H+ + NADPH + Oxidized thioredoxin → NADP+ + Reduced thioredoxin  (cytosol)
   Genes: GLP15_154-t26_1-p1
   KEGG R02016; MetaNetX MNXR104766

2. Calcium transport via ABC system, EC 3.6.3.8
   ATP [cytosol] + Calcium [extracellular space] + H2O [cytosol] → ADP [cytosol] + Calcium [cytosol] + H+ [cytosol] + Phosphate [cytosol]
   Genes: GLP15_1298-t26_1-p1
   Rhea 18106, 18108; MetaNetX MNXR96434

3. ATP synthase (four protons for one ATP), EC 3.6.3.14
   ADP [cytosol] + 4 H+ [extracellular space] + Phosphate [cytosol] → ATP [cytosol] + H2O [cytosol] + 3 H+ [cytosol]
   Genes: (GLP15_2809-t26_1-p1 and GLP15_3421-t26_1-p1) or GLP15_3421-t26_1-p1
   MetaNetX MNXR96136